mut_unconstrained (babakml/FBA_perturbation): ATP-driven transport
Organism: an organism or community that the file does not name
3 reactions and 4 genes.
The model file names no subsystems; reactions are grouped by the subsystem or pathway that their identifiers have in BiGG, VMH, KEGG or MetaCyc, so a group may be only a fragment of its pathway.

reaction | equation | compartment | EC | gene rule | PMID
NO3abc: nitrate transport via ABC system | H2O [cytosol] + Nitrate [extracellular space] + ATP [cytosol] <-> Phosphate [cytosol] + H+ [cytosol] + ADP [cytosol] + Nitrate [cytosol] | several | - | EF1053 and EF1054 | -
TRPabc: L-tryptophan transport via ABC system | L-Tryptophan [extracellular space] + H2O [cytosol] + ATP [cytosol] <-> Phosphate [cytosol] + L-Tryptophan [cytosol] + ADP [cytosol] + H+ [cytosol] | several | - | unknown gene | -
ARGabc: L-arginie transport via ABC system | L-Arginine [extracellular space] + H2O [cytosol] + ATP [cytosol] <-> Phosphate [cytosol] + L-Arginine [cytosol] + ADP [cytosol] + H+ [cytosol] | several | 3.6.3.21 | EF0892 and EF0893 | -